No description (dengxiao01/model_contorl), a genome-scale metabolic model of Glycine max: subsystems with one or two reactions
The model file names no subsystems; reactions are grouped by the subsystem or pathway that their identifiers have in BiGG, VMH, KEGG or MetaCyc, so a group may be only a fragment of its pathway.

- H(+) + L-glutamine + ADP + phosphate <-> ATP + NH4(+) + L-glutamate in the generic compartment 1. mnxr100024 (EC 6.3.1.2), encoded by GLNA1_SOYBN or GLNA2_SOYBN.
Subsystem: Glutamate metabolism;Nitrogen metabolism

- H(+) + glutathione disulfide + NADPH <-> 2 glutathione + NADP(+) in the generic compartment 1. mnxr100098 (EC 1.6.4.2, 1.8.1.7, 1.8.4.2), encoded by GR.
Subsystem: Glutamate metabolism

- (R)-S-lactoylglutathione <-> methylglyoxal + glutathione in the generic compartment 1. mnxr100355 (EC 4.4.1.5), encoded by GLXI.
Subsystem: Pyruvate metabolism

- (S)-5-hydroxyisourate + H2O <-> (S)-2-oxo-4-hydroxy-4-carboxy-5-ureidoimidazoline + H(+) in the generic compartment 1. mnxr100652 (EC 3.5.2.17), encoded by HIUHase.
- CO2 + NH4(+) + (S)-2-ureidoglycine <-> 2 H(+) + allantoate + H2O in the generic compartment 1. mnxr107497 (EC 3.5.3.9), encoded by AAH1;Glyma15g16870 or AAH2;Glyma09g05600.
Subsystem: Purine metabolism

- NADH + H(+) + oxaloacetate <-> (S)-malate + NAD(+) in the generic compartment 1. mnxr101439 (EC 1.1.1.27, 1.1.1.299, 1.1.1.37, 1.1.1.82), encoded by MDHG_SOYBN.
Subsystem: Citric Acid Cycle

- (S)-1-pyrroline-5-carboxylate + 2 H(+) + NADPH <-> L-proline + NADP(+) in the generic compartment 1. mnxr102302 (EC 1.5.1.2), encoded by P5CR.
- CO2 + agmatine <-> H(+) + L-arginine in the generic compartment 1. mnxr95940 (EC 4.1.1.19), encoded by SPE1_SOYBN.
Subsystem: Arginine and proline metabolism

- NADH + (S)-1-pyrroline-5-carboxylate + 2 H(+) <-> L-proline + NAD(+) in the generic compartment 1. mnxr102303 (EC 1.5.1.2, 1.5.99.8), encoded by P5CR.
Subsystem: Amino Acid Metabolism

- H(+) + ADP + phosphoenolpyruvate <-> pyruvate + ATP in the generic compartment 1. mnxr103371 (EC 2.7.1.40), encoded by KPYC_SOYBN.
- beta-D-fructose 1,6-bisphosphate + H2O <-> beta-D-fructose 6-phosphate + phosphate in the generic compartment 1. mnxr147046 (EC 3.1.3.11), encoded by FBP.
Subsystem: Glycolysis / Gluconeogenesis

- urea + 2 H(+) + H2O <-> CO2 + 2 NH4(+) in the generic compartment 1. mnxr105153 (EC 3.5.1.5), encoded by UREA_SOYBN.
Subsystem: UREA CYCLE

- NH4(+) + (E)-cinnamate <-> L-phenylalanine in the generic compartment 1. mnxr106649 (EC 4.3.1.23, 4.3.1.24, 4.3.1.25, 4.3.1.5), encoded by PAL1.2.
Subsystem: Phenylalanine metabolism

- (E)-4-coumaroyl-CoA + 3 malonyl-CoA + 2 H(+) <-> 3 CO2 + 4 CoA + 2',4,4',6'-tetrahydroxychalcone in the generic compartment 1. mnxr107087 (EC 2.3.1.156, 2.3.1.74), encoded by CHS1 or CHS2 or CHS3 or CHS5 or CHS6 or CHS7.
- (E)-4-coumaroyl-CoA + 3 malonyl-CoA + 3 H(+) + NADPH <-> isoliquiritigenin + 3 CO2 + NADP(+) + 4 CoA + H2O in the generic compartment 1. mnxr110355 (EC 1.3.1.-, 2.3.1.170, 2.3.1.74), encoded by 6DCS_SOYBN.
Subsystem: Flavonoid biosynthesis

- (S)-S-adenosyl-L-methionine + nicotinate <-> S-adenosyl-L-homocysteine + N-methylnicotinate in the generic compartment 1. mnxr107142 (EC 2.1.1.7), encoded by NANMT1;GLYMA_13G263200.
Subsystem: Nicotinate and nicotinamide metabolism

- (9S)-hydroperoxy-(10E,12Z)-octadecadienoate <-> (9Z,12Z)-octadecadienoate + O2 in the generic compartment 1. mnxr110767 (EC 1.13.11.58), encoded by LOX1.2;LOX2 or LOX1.3;LOX3 or LOX1.5;LOX4 or LOX1.4;SC514.
Subsystem: Linoleic acid metabolism

- (9Z,12Z,15Z)-octadecatrienoate + O2 <-> (13S)-hydroperoxy-(9Z,11E,15Z)-octadecatrienoate in the generic compartment 1. mnxr111452 (EC 1.13.11.12), encoded by LOX1.1;LOX1.
Subsystem: alpha-Linolenic acid metabolism

- UDP + H(+) + soyasaponin I <-> UDP-beta-L-rhamnose + soyasaponin III in the generic compartment 1. mnxr117486 (EC 2.4.1.273), encoded by GmSGT3;Glyma08g19290;Gma.55603.
- UDP + H(+) + soyasaponin III <-> UDP-alpha-D-galactose + soyasapogenol B 3-O-beta-D-glucuronate in the generic compartment 1. mnxr113161 (EC 2.4.1.272), encoded by SGT2.
Subsystem: soybean saponin I biosynthesis

- 4-amino-5-hydroxymethyl-2-methylpyrimidine + NH4(+) <-> 4-amino-5-aminomethyl-2-methylpyrimidine + H2O in the generic compartment 1. mnxr113383 (EC 3.5.99.-, 3.5.99.2), encoded by TENA_E;PM36;Glyma17g03600.
- N-formyl-4-amino-5-aminomethyl-2-methylpyrimidine + H2O <-> formate + 4-amino-5-aminomethyl-2-methylpyrimidine in the generic compartment 1. mnxr114611 (EC 3.5.1.-), encoded by TENA_E;PM36;Glyma17g03600.
Subsystem: base-degraded thiamine salvage

- (2S,4S)-4-hydroxy-2,3,4,5-tetrahydrodipicolinate + H(+) + H2O <-> pyruvate + L-aspartate 4-semialdehyde in the generic compartment 1. mnxr113514 (EC 4.3.3.7), encoded by DHPS1;DAPA.
Subsystem: Amino acid metabolism: Lysine biosynthesis

- CDP + phytyl phosphate + H(+) <-> CTP + phytol in the generic compartment 1. mnxr113980 (EC 2.7.1.-, 2.7.1.182), encoded by PHYK1_SOYBN or PHYK2_SOYBN or PHYK3_SOYBN.
Subsystem: phytol salvage pathway

- oxaloacetate + phosphate <-> hydrogencarbonate + phosphoenolpyruvate in the generic compartment 1. mnxr116110 (EC 4.1.1.31), encoded by PEPC16 or PPC1.
Subsystem: Pyruvate metabolism/TCA Reactions

- (6aR,11aR)-3,9-dihydroxypterocarpan + H2O <-> (3R,4R)-7,2',4'-trihydroxyisoflavanol in the generic compartment 1. mnxr118254 (EC 4.2.1.139), encoded by PTS1;GLYMA_03G147700.
Subsystem: superpathway of pterocarpan biosynthesis (via daidzein)

- (-)-maackiain + H2O <-> (3R,4R)-3-(6-hydroxy-1,3-benzodioxol-5-yl)-3,4-dihydro-2H-chromene-4,7-diol in the generic compartment 1. mnxr118255 (EC 4.2.1.139), encoded by PTS1;GLYMA_03G147700.
Subsystem: superpathway of pterocarpan biosynthesis (via formononetin)

- (17S)-hydroperoxy-(4Z,7Z,10Z,13Z,15E,19Z)-docosahexaenoate <-> (4Z,7Z,10Z,13Z,16Z,19Z)-docosahexaenoate + O2 in the generic compartment 1. mnxr123776, encoded by LOX1.1;LOX1.
Subsystem: resolvin D biosynthesis

- 2 CO2 + NH4(+) <-> 3 H(+) + hydrogencarbonate + cyanate in the generic compartment 1. mnxr138188 (EC 4.2.1.104), encoded by CYN.
- nitrite + NAD(+) + H2O <-> NADH + H(+) + nitrate in the generic compartment 1. mnxr145782 (EC 1.6.6.1, 1.7.1.1, 1.7.1.2), encoded by INR1 or INR2.
Subsystem: Nitrogen metabolism

- (13S)-hydroperoxy-(9Z,11E)-octadecadienoate <-> (9Z,12Z)-octadecadienoate + O2 in the generic compartment 1. mnxr145445 (EC 1.13.11.12, 1.13.11.31, 1.13.11.33), encoded by LOX1.1;LOX1.
Subsystem: LINOLEATE METABOLISM

- alpha-D-mannose 6-phosphate <-> alpha-D-mannose 1-phosphate in the generic compartment 1. mnxr145703 (EC 5.4.2.2, 5.4.2.8), encoded by PMM.
Subsystem: Alternate Carbon Metabolism

- urate + O2 + H2O <-> (S)-5-hydroxyisourate + H2O2 in the generic compartment 1. mnxr146721 (EC 1.7.3.3), encoded by URIC1_SOYBN or URIC2_SOYBN.
Subsystem: Purine catabolism

- 2 NADH + UDP-alpha-D-glucuronate + 3 H(+) <-> UDP-alpha-D-glucose + 2 NAD(+) + H2O in the generic compartment 1. mnxr152122 (EC 1.1.1.22), encoded by UGD1.
Subsystem: Cell Envelope Biosynthesis

- N(2)-formyl-N(1)-(5-phospho-beta-D-ribosyl)glycinamide + (6S)-5,6,7,8-tetrahydrofolate + H(+) <-> (6S)-10-formyltetrahydrofolate + N(1)-(5-phospho-beta-D-ribosyl)glycinamide in the generic compartment 1. mnxr165700 (EC 2.1.2.2), encoded by PUR3;PURN.
Subsystem: One carbon pool by folate

- 5-phospho-alpha-D-ribose 1-diphosphate + L-glutamine + H2O <-> 5-phospho-beta-D-ribosylamine + diphosphate + L-glutamate in the generic compartment 1. mnxr188137 (EC 2.4.2.14), encoded by PUR1.
Subsystem: Purine and Pyrimidine Biosynthesis

- acetyl-CoA + 3-methyl-2-oxobutanoate + H2O <-> H(+) + CoA + (2S)-2-isopropylmalate in the generic compartment 1. mnxr188277 (EC 2.3.3.13, 4.1.3.12), encoded by GMN56.
Subsystem: Valine, leucine, and isoleucine metabolism

- acetyl-CoA + glyoxylate + H2O <-> (S)-malate + H(+) + CoA in the generic compartment 1. mnxr188337 (EC 2.3.3.9, 4.1.3.2), encoded by MASY_SOYBN.
Subsystem: Anaplerotic Reactions

- (6R)-5,10-methylene-5,6,7,8-tetrahydrofolate + dUMP <-> dTMP + 7,8-dihydrofolate in the generic compartment 1. mnxr188916 (EC 2.1.1.45), encoded by DRTS_SOYBN.
Subsystem: Nucleotide Salvage Pathway

- (E)-4-coumaroyl-CoA + diphosphate + AMP <-> ATP + (E)-4-coumarate + CoA in the generic compartment 1. mnxr190468 (EC 6.2.1.12), encoded by 4CL1 or 4CL2.
Subsystem: Aromatic Compounds Degradation, B Ketoadipate pathway

- S-methyl-5'-thioadenosine + 1-aminocyclopropane-1-carboxylate + H(+) <-> (S)-S-adenosyl-L-methionine in the generic compartment 1. mnxr190555 (EC 4.4.1.14), encoded by ACS1.
Subsystem: Amino acid metabolism: Cysteine and Methionine metabolism

- CO2 + 2-oxoglutarate + NADPH <-> D-threo-isocitrate + NADP(+) in the generic compartment 1. mnxr191122 (EC 1.1.1.42), encoded by IDH1.
Subsystem: Glutathione metabolism

- D-threo-isocitrate <-> succinate + glyoxylate in the generic compartment 1. mnxr191124 (EC 4.1.3.1), encoded by ICL1 or ICL.
- D-ribulose 1,5-bisphosphate + O2 <-> 2 H(+) + 2-phosphoglycolate + (2R)-3-phosphoglycerate in the generic compartment 1. mnxr191183 (EC 4.1.1.-, 4.1.1.39), encoded by rbcL.
Subsystem: Glyoxylate and dicarboxylate metabolism

- D-ribulose 1,5-bisphosphate + CO2 + H2O <-> 2 H(+) + 2 (2R)-3-phosphoglycerate in the generic compartment 1. mnxr191185 (EC 4.1.1.39), encoded by rbcL.
Subsystem: Carbon fixation in photosynthetic organisms

- 2 superoxide + 2 H(+) <-> H2O2 + O2 in the generic compartment 1. mnxr191196 (EC 1.15.1.1), encoded by SOD1 or SODB.
- 2 H2O2 <-> O2 + 2 H2O in the generic compartment 1. mnxr96455 (EC 1.11.1.21, 1.11.1.6, 1.14.18.1), encoded by CAT1;;CAT2 or CAT3 or CAT4.
Subsystem: ROS Detoxification

- NADH + 2 monodehydro-L-ascorbate radical + H(+) <-> 2 L-ascorbate + NAD(+) in the generic compartment 1. mnxr191864 (EC 1.6.5.4), encoded by MDAR2_SOYBN.
Subsystem: ascorbate recycling (cytosolic)

- 3-methyl-(2E)-butenoyl-CoA + ATP + hydrogencarbonate <-> 3-methyl-(2E)-glutaconyl-CoA + H(+) + ADP + phosphate in the generic compartment 1. mnxr195395 (EC 6.4.1.4), encoded by MCCA.
Subsystem: Valine, leucine and isoleucine degradation

- urea + L-ornithine <-> L-arginine + H2O in the generic compartment 1. mnxr95945 (EC 3.5.3.1, 3.5.3.7), encoded by AG1.
Subsystem: Urea cycle/amino group metabolism

- 4 H(+) + 4 Fe(2+) + O2 <-> 4 Fe(3+) + 2 H2O in the generic compartment 1. mnxr99561 (EC 1.16.3.1), encoded by FRI1_SOYBN or FRI2_SOYBN or FRI3_SOYBN or FRI4_SOYBN.
Subsystem: Porphyrin and chlorophyll metabolism